Pathway: Biosynthesis of nucleotide sugars - Staphylococcus aureus subsp. aureus ST228/10497 (MRSA)
KEGG pathway sauj01250
Organism: Staphylococcus aureus subsp. aureus ST228/10497 (MRSA) (Prokaryotes > Bacteria > Bacilli > Staphylococcus)
Genes are placed on KEGG's reference pathway by orthology. The organism may not use every step.
Class: Pathway map

UDP-MurNAc biosynthesis, Fru-6P => UDP-MurNAc (module M00995, complete in this genome)
1. D-Fructose 6-phosphate => D-Glucosamine 6-phosphate. L-Glutamine + D-Fructose 6-phosphate <=> L-Glutamate + D-Glucosamine 6-phosphate (R00768, EC 2.6.1.16). Catalysed by glutamine---fructose-6-phosphate transaminase (isomerizing): glmS (SAI2T2_1015920).
2. D-Glucosamine 6-phosphate => alpha-D-Glucosamine 1-phosphate. alpha-D-Glucosamine 1-phosphate <=> D-Glucosamine 6-phosphate (R02060, EC 5.4.2.10). Catalysed by phosphoglucosamine mutase: glmM (SAI2T2_1015970).
3. alpha-D-Glucosamine 1-phosphate => N-Acetyl-alpha-D-glucosamine 1-phosphate. Acetyl-CoA + alpha-D-Glucosamine 1-phosphate <=> CoA + N-Acetyl-alpha-D-glucosamine 1-phosphate (R05332, EC 2.3.1.157). Catalysed by bifunctional UDP-N-acetylglucosamine pyrophosphorylase / glucosamine-1-phosphate N-acetyltransferase: gcaD (SAI2T2_1003700).
4. N-Acetyl-alpha-D-glucosamine 1-phosphate => UDP-N-acetyl-alpha-D-glucosamine. UTP + N-Acetyl-alpha-D-glucosamine 1-phosphate <=> Diphosphate + UDP-N-acetyl-alpha-D-glucosamine (R00416, EC 2.7.7.23). Catalysed by bifunctional UDP-N-acetylglucosamine pyrophosphorylase / glucosamine-1-phosphate N-acetyltransferase: gcaD.
5. UDP-N-acetyl-alpha-D-glucosamine => UDP-N-acetyl-3-(1-carboxyvinyl)-D-glucosamine. Phosphoenolpyruvate + UDP-N-acetyl-alpha-D-glucosamine <=> UDP-N-acetyl-3-(1-carboxyvinyl)-D-glucosamine + Orthophosphate (R00660, EC 2.5.1.7). Catalysed by UDP-N-acetylglucosamine 1-carboxyvinyltransferase: murA1 (SAI2T2_1015480), murZ (SAI2T2_1015650).
6. UDP-N-acetyl-3-(1-carboxyvinyl)-D-glucosamine => UDP-N-acetylmuramate. UDP-N-acetylmuramate + NAD+ <=> UDP-N-acetyl-3-(1-carboxyvinyl)-D-glucosamine + NADH + H+ (R03191, EC 1.3.1.98). Catalysed by UDP-N-acetylmuramate dehydrogenase: murB (SAI2T2_1005750). Alternatively: UDP-N-acetylmuramate + NADP+ <=> UDP-N-acetyl-3-(1-carboxyvinyl)-D-glucosamine + NADPH + H+ (R03192, EC 1.3.1.98). Catalysed by UDP-N-acetylmuramate dehydrogenase: murB.

UDP-L-FucNAc biosynthesis, UDP-GlcNAc => UDP-L-FucNAc (module M00923, complete in this genome)
1. UDP-N-acetyl-alpha-D-glucosamine => UDP-2-acetamido-2,6-dideoxy-beta-L-arabino-hexos-4-ulose. UDP-N-acetyl-alpha-D-glucosamine <=> UDP-2-acetamido-2,6-dideoxy-beta-L-arabino-hexos-4-ulose + H2O (R09697, EC 4.2.1.115). Catalysed by UDP-N-acetylglucosamine 4,6-dehydratase: capE (SAI2T2_1001080).
2. UDP-2-acetamido-2,6-dideoxy-beta-L-arabino-hexos-4-ulose <=> UDP-2-acetamido-2,6-dideoxy-beta-L-lyxo-4-hexulose (R12553, EC 1.1.1.367). Catalysed by UDP-2-acetamido-2,6-beta-L-arabino-hexul-4-ose reductase: cap5F (SAI2T2_1001090).
3. UDP-2-acetamido-2,6-dideoxy-beta-L-lyxo-4-hexulose => UDP-2-acetamido-2,6-dideoxy-beta-L-talose. UDP-2-acetamido-2,6-dideoxy-beta-L-lyxo-4-hexulose + NADPH + H+ <=> UDP-2-acetamido-2,6-dideoxy-beta-L-talose + NADP+ (R12552, EC 1.1.1.367). Catalysed by UDP-2-acetamido-2,6-beta-L-arabino-hexul-4-ose reductase: cap5F.
4. UDP-2-acetamido-2,6-dideoxy-beta-L-talose <=> UDP-N-acetyl-beta-L-fucosamine (R10676, EC 5.1.3.28). Catalysed by UDP-N-acetyl-L-fucosamine synthase: capG (SAI2T2_1001100).

UDP-Glc biosynthesis, Glc => UDP-Glc (module M00549, complete in this genome)
1. alpha-D-Glucose => alpha-D-Glucose 6-phosphate. ATP + alpha-D-Glucose <=> ADP + alpha-D-Glucose 6-phosphate (R01786, EC 2.7.1.2). Catalysed by glucokinase: glcK (SAI2T2_1011240).
2. alpha-D-Glucose 6-phosphate => D-Glucose 1-phosphate. D-Glucose 1-phosphate <=> alpha-D-Glucose 6-phosphate (R00959, EC 5.4.2.2). Catalysed by phosphoglucomutase: SAI2T2_1018560.
3. D-Glucose 1-phosphate => UDP-glucose. UTP + D-Glucose 1-phosphate <=> Diphosphate + UDP-glucose (R00289, EC 2.7.7.9). Catalysed by UTP--glucose-1-phosphate uridylyltransferase: gtaB (SAI2T2_1018610).

UDP-ManNAcA biosynthesis, UDP-GlcNAc => UDP-ManNAcA (module M01014, complete in this genome)
1. UDP-N-acetyl-alpha-D-glucosamine <=> UDP-N-acetyl-D-mannosamine (R00420, EC 5.1.3.14). Catalysed by UDP-N-acetylglucosamine 2-epimerase (non-hydrolysing): capP (SAI2T2_1001190), mnaA (SAI2T2_1015550).
2. UDP-N-acetyl-D-mannosamine => UDP-N-acetyl-D-mannosaminouronate. UDP-N-acetyl-D-mannosamine + 2 NAD+ + H2O <=> UDP-N-acetyl-D-mannosaminouronate + 2 NADH + 2 H+ (R03317, EC 1.1.1.336). Catalysed by UDP-N-acetyl-D-mannosaminuronic acid dehydrogenase: capO (SAI2T2_1001180).

Further reactions
* UDP-N-acetyl-alpha-D-glucosamine => UDP-2-acetamido-4-dehydro-2,6-dideoxyglucose. UDP-N-acetyl-alpha-D-glucosamine <=> UDP-2-acetamido-4-dehydro-2,6-dideoxyglucose + H2O (R10266, EC 4.2.1.135). Catalysed by UDP-N-acetylglucosamine 4,6-dehydratase: SAI2T2_1001070.
* D-Fructose 6-phosphate <=> D-Mannose 6-phosphate. D-Mannose 6-phosphate <=> D-Fructose 6-phosphate (R00772, EC 5.3.1.8). Catalysed by mannose-6-phosphate isomerase: pmi2 (SAI2T2_1015800), pmi (SAI2T2_1019800).
* UDP-glucose <=> UDP-alpha-D-galactose (R00291, EC 5.1.3.2). Catalysed by UDP-glucose 4-epimerase: SAI2T2_1000830.
* alpha-D-Glucose 6-phosphate <=> D-Fructose 6-phosphate (R13199, EC 5.3.1.9). Catalysed by glucose-6-phosphate isomerase: SAI2T2_1006750.
* D-Fructose => D-Fructose 6-phosphate. ATP + D-Fructose <=> ADP + D-Fructose 6-phosphate (R00760, EC 2.7.1.4). Catalysed by fructokinase: SAI2T2_1014980.

Modules complete in this genome
* UDP-Glc biosynthesis, Glc => UDP-Glc (M00549)
* UDP-L-FucNAc biosynthesis, UDP-GlcNAc => UDP-L-FucNAc (M00923)
* UDP-GlcNAc biosynthesis, prokaryotes, Fru-6P => UDP-GlcNAc (M00909)
* UDP-MurNAc biosynthesis, Fru-6P => UDP-MurNAc (M00995)
* UDP-ManNAcA biosynthesis, UDP-GlcNAc => UDP-ManNAcA (M01014)
